A KEGG organism pathway
Organism: Geobacillus sp. Y4.1MC1 (Prokaryotes > Bacteria > Bacilli > Geobacillus)
Genes are placed on KEGG's reference pathway by orthology. The organism may not use every step.
Only part of this genome's gene assignments is listed here. (part 2 of 2)

## Further reactions
* 3-Oxopropanoate <=> Acetyl-CoA. 3-Oxopropanoate + CoA + NAD+ <=> Acetyl-CoA + CO2 + NADH + H+ (R00705, EC 1.2.1.18, 1.2.1.27). Catalysed by malonate-semialdehyde dehydrogenase (acetylating) / methylmalonate-semialdehyde dehydrogenase: GY4MC1_2170, GY4MC1_2464.
* 3-Oxopropanoate <=> Acetyl-CoA. 3-Oxopropanoate + CoA + NADP+ <=> Acetyl-CoA + CO2 + NADPH + H+ (R00706, EC 1.2.1.18). Catalysed by malonate-semialdehyde dehydrogenase (acetylating) / methylmalonate-semialdehyde dehydrogenase: GY4MC1_2170, GY4MC1_2464.
* Oxaloacetate <=> Phosphoenolpyruvate. ATP + Oxaloacetate <=> ADP + Phosphoenolpyruvate + CO2 (R00341, EC 4.1.1.49). Catalysed by phosphoenolpyruvate carboxykinase (ATP): GY4MC1_0743.
* Nitrite <=> Ammonia. Ammonia + 2 H2O + 6 Oxidized ferredoxin <=> Nitrite + 6 Reduced ferredoxin + 6 H+ (R00790, EC 1.7.7.1). Catalysed by ferredoxin-nitrite reductase: GY4MC1_3368.
* Nitrate <=> Nitrite. Nitrate + Hydroquinone <=> Nitrite + Quinone + H2O (R09497, EC 1.7.5.1). Catalysed by nitrate reductase / nitrite oxidoreductase, alpha subunit: GY4MC1_2111; nitrate reductase / nitrite oxidoreductase, beta subunit: GY4MC1_2112; nitrate reductase gamma subunit: GY4MC1_2114.
* Thiosulfate <=> Tetrathionate. 2 Thiosulfate + Decylubiquinone <=> Tetrathionate + Decylubiquinol (R07177, EC 1.8.5.2). Catalysed by thiosulfate dehydrogenase (quinone) large subunit: GY4MC1_1422.
* Acetaldehyde <=> Acetate. Acetaldehyde + NAD+ + H2O <=> Acetate + NADH + H+ (R00710, EC 1.2.1.3). Catalysed by aldehyde dehydrogenase (NAD+): GY4MC1_1491, GY4MC1_2949.
* Acetaldehyde <=> Acetate. Acetaldehyde + NADP+ + H2O <=> Acetate + NADPH + H+ (R00711, EC 1.2.1.-). Catalysed by aldehyde dehydrogenase: GY4MC1_0254.
* Glycolate <=> Glyoxylate. Glycolate + Oxygen <=> Glyoxylate + Hydrogen peroxide (R00475, EC 1.1.3.15). Catalysed by glycolate dehydrogenase FAD-linked subunit: GY4MC1_1627, GY4MC1_3386, GY4MC1_3851; glycolate dehydrogenase FAD-binding subunit: GY4MC1_1625; glycolate dehydrogenase iron-sulfur subunit: GY4MC1_1626, GY4MC1_3385, GY4MC1_3852.
* Glycolate <=> Glyoxylate. Glycolate + Acceptor <=> Glyoxylate + Reduced acceptor (R00476, EC 1.1.99.14). Catalysed by glycolate dehydrogenase FAD-linked subunit: GY4MC1_1627, GY4MC1_3386, GY4MC1_3851; glycolate dehydrogenase FAD-binding subunit: GY4MC1_1625; glycolate dehydrogenase iron-sulfur subunit: GY4MC1_1626, GY4MC1_3385, GY4MC1_3852.
* Glycolate <=> Glyoxylate. Glycolate + NAD+ <=> Glyoxylate + NADH + H+ (R00717, EC 1.1.1.26). Catalysed by glyoxylate reductase: GY4MC1_0528.
* Succinate <=> Succinyl-CoA. Succinyl-CoA + Acetate <=> Acetyl-CoA + Succinate (R10343, EC 2.8.3.18). Catalysed by succinyl-CoA:acetate CoA-transferase: GY4MC1_3341.
* (S)-Malate <=> Glyoxylate. (S)-Malate + CoA <=> Acetyl-CoA + H2O + Glyoxylate (R00472, EC 2.3.3.9). Catalysed by malate synthase: GY4MC1_1628.
* Pyruvate <=> Phosphoenolpyruvate. ATP + Pyruvate <=> ADP + Phosphoenolpyruvate (R00200, EC 2.7.1.40). Catalysed by pyruvate kinase: GY4MC1_0829.
* Pyruvate <=> Acetyl-CoA. Pyruvate + CoA + NAD+ <=> Acetyl-CoA + CO2 + NADH + H+ (R00209, EC 1.2.1.104). Catalysed by pyruvate dehydrogenase E1 component subunit alpha: GY4MC1_0223, GY4MC1_2841; pyruvate dehydrogenase E1 component subunit beta: GY4MC1_0224, GY4MC1_2840; dihydrolipoyl dehydrogenase: GY4MC1_1198, GY4MC1_1506, GY4MC1_2838; pyruvate dehydrogenase E2 component (dihydrolipoyllysine-residue acetyltransferase): GY4MC1_0222, GY4MC1_2278, GY4MC1_2429, GY4MC1_2839.
* Pyruvate <=> Acetyl-CoA. Acetyl-CoA + Formate <=> CoA + Pyruvate (R00212, EC 2.3.1.54). Catalysed by formate C-acetyltransferase: GY4MC1_3791.
* Succinate semialdehyde <=> Succinate. Succinate semialdehyde + NAD+ + H2O <=> Succinate + NADH + H+ (R00713, EC 1.2.1.16). Catalysed by succinate-semialdehyde dehydrogenase / glutarate-semialdehyde dehydrogenase: GY4MC1_3405.
* Succinate semialdehyde <=> Succinate. Succinate semialdehyde + NADP+ + H2O <=> Succinate + NADPH + H+ (R00714, EC 1.2.1.16, 1.2.1.79). Catalysed by succinate-semialdehyde dehydrogenase / glutarate-semialdehyde dehydrogenase: GY4MC1_3405.
* (S)-3-Hydroxybutanoyl-CoA <=> Acetoacetyl-CoA. (S)-3-Hydroxybutanoyl-CoA + NADP+ <=> Acetoacetyl-CoA + NADPH + H+ (R01976, EC 1.1.1.157). Catalysed by 3-hydroxybutyryl-CoA dehydrogenase: GY4MC1_1492, GY4MC1_2260, GY4MC1_2554, GY4MC1_3738.
* L-Glutamate <=> L-Glutamine. 2 L-Glutamate + NADP+ <=> L-Glutamine + 2-Oxoglutarate + NADPH + H+ (R00114, EC 1.4.1.13). Catalysed by glutamate synthase (NADPH) large chain: GY4MC1_2434, GY4MC1_3303; glutamate synthase (NADPH) small chain: GY4MC1_2433.
* L-Glutamate <=> 2-Oxoglutarate. L-Glutamate + NAD+ + H2O <=> 2-Oxoglutarate + Ammonia + NADH + H+ (R00243, EC 1.4.1.2). Catalysed by glutamate dehydrogenase: GY4MC1_1319.
* 2-Oxoglutarate <=> Succinyl-CoA. 2-Oxoglutarate + CoA + NAD+ <=> Succinyl-CoA + CO2 + NADH + H+ (R08549, EC 1.2.1.105). Catalysed by 2-oxoglutarate dehydrogenase E1 component: GY4MC1_2874; dihydrolipoyl dehydrogenase: GY4MC1_1198, GY4MC1_1506, GY4MC1_2838; 2-oxoglutarate dehydrogenase E2 component (dihydrolipoamide succinyltransferase): GY4MC1_2873.
* 4-Aminobutanoate <=> Succinate semialdehyde. 4-Aminobutanoate + 2-Oxoglutarate <=> Succinate semialdehyde + L-Glutamate (R01648, EC 2.6.1.19). Catalysed by 4-aminobutyrate aminotransferase: GY4MC1_2204; 4-aminobutyrate aminotransferase / (S)-3-amino-2-methylpropionate transaminase / 5-aminovalerate transaminase: GY4MC1_2206.
* L-Glutamyl-tRNA(Glu) <=> (S)-4-Amino-5-oxopentanoate. L-Glutamyl-tRNA(Glu) + NADPH + H+ <=> (S)-4-Amino-5-oxopentanoate + tRNA(Glu) + NADP+ (R04109, EC 1.2.1.70). Catalysed by glutamyl-tRNA reductase: GY4MC1_0923.
* (S)-4-Amino-5-oxopentanoate <=> 5-Aminolevulinate. 5-Aminolevulinate <=> (S)-4-Amino-5-oxopentanoate (R02272, EC 5.4.3.8). Catalysed by glutamate-1-semialdehyde 2,1-aminomutase: GY4MC1_0928, GY4MC1_3302.
* 5-Aminolevulinate <=> Porphobilinogen. 2 5-Aminolevulinate <=> Porphobilinogen + 2 H2O (R00036, EC 4.2.1.24). Catalysed by porphobilinogen synthase: GY4MC1_0927.
* Porphobilinogen <=> Hydroxymethylbilane. 4 Porphobilinogen + H2O <=> Hydroxymethylbilane + 4 Ammonia (R00084, EC 2.5.1.61). Catalysed by hydroxymethylbilane synthase: GY4MC1_0925.
* Hydroxymethylbilane <=> Uroporphyrinogen III. Hydroxymethylbilane <=> Uroporphyrinogen III + H2O (R03165, EC 4.2.1.75). Catalysed by uroporphyrinogen-III synthase: GY4MC1_0926, GY4MC1_2116.
* Uroporphyrinogen III <=> Precorrin 2. 2 S-Adenosyl-L-methionine + Uroporphyrinogen III <=> 2 S-Adenosyl-L-homocysteine + Precorrin 2 (R03194, EC 2.1.1.107). Catalysed by uroporphyrin-III C-methyltransferase: GY4MC1_2081, GY4MC1_3370.
* Isocitrate <=> Glyoxylate. Isocitrate <=> Succinate + Glyoxylate (R00479, EC 4.1.3.1). Catalysed by isocitrate/methylisocitrate lyase: GY4MC1_3133.
* 3-Phospho-D-glycerate <=> 3-Phosphonooxypyruvate. 3-Phospho-D-glycerate + NAD+ <=> 3-Phosphonooxypyruvate + NADH + H+ (R01513, EC 1.1.1.95). Catalysed by D-3-phosphoglycerate dehydrogenase / 2-oxoglutarate reductase: GY4MC1_1305.
* Glycerone phosphate <=> Methylglyoxal. Glycerone phosphate <=> Methylglyoxal + Orthophosphate (R01016, EC 4.2.3.3). Catalysed by methylglyoxal synthase: GY4MC1_1377.
* D-Ribose 5-phosphate <=> 5-Phospho-alpha-D-ribose 1-diphosphate. ATP + D-Ribose 5-phosphate <=> AMP + 5-Phospho-alpha-D-ribose 1-diphosphate (R01049, EC 2.7.6.1). Catalysed by ribose-phosphate pyrophosphokinase: GY4MC1_0047.
* Glutaryl-CoA <=> Glutaconyl-1-CoA. Glutaryl-CoA + Acceptor <=> Glutaconyl-1-CoA + Reduced acceptor (R05579, EC 1.3.99.32). Catalysed by glutaryl-CoA dehydrogenase (non-decarboxylating): GY4MC1_3338.
* D-Lysine <=> 6-Amino-2-oxohexanoate. D-Lysine + 2-Oxo acid <=> 6-Amino-2-oxohexanoate + D-Amino acid (R02851, EC 2.6.1.21). Catalysed by D-alanine transaminase: GY4MC1_3137.
* L-Serine <=> O-Acetyl-L-serine. L-Serine + Acetyl-CoA <=> O-Acetyl-L-serine + CoA (R00586, EC 2.3.1.30). Catalysed by serine O-acetyltransferase: GY4MC1_0088.
* Hydrogen sulfide + O-Acetyl-L-serine <=> Acetate + L-Cysteine. O-Acetyl-L-serine + Hydrogen sulfide <=> L-Cysteine + Acetate (R00897, EC 2.5.1.47). Catalysed by cysteine synthase: GY4MC1_0069, GY4MC1_1621.
* L-Serine <=> 5,10-Methylenetetrahydromethanopterin. L-Serine + 5,6,7,8-Tetrahydromethanopterin <=> 5,10-Methylenetetrahydromethanopterin + Glycine + H2O (R09099, EC 2.1.2.1). Catalysed by glycine hydroxymethyltransferase: GY4MC1_3708.
* 2-Phospho-D-glycerate <=> 3-Phospho-D-glycerate (R01518, EC 5.4.2.12). Catalysed by 2,3-bisphosphoglycerate-independent phosphoglycerate mutase: GY4MC1_0417.
* alpha-D-Glucose 6-phosphate <=> beta-D-Fructose 6-phosphate (R02740, EC 5.3.1.9). Catalysed by glucose-6-phosphate isomerase: GY4MC1_0562, GY4MC1_3102.
* Formate <=> CO2. Formate + NAD+ <=> H+ + CO2 + NADH (R00519, EC 1.17.1.9). Catalysed by formate dehydrogenase major subunit: GY4MC1_3316.
* 2,3-Dihydroxytoluene <=> 2-Hydroxy-6-keto-2,4-heptadienoate. 2,3-Dihydroxytoluene + Oxygen <=> 2-Hydroxy-6-keto-2,4-heptadienoate (R04089, EC 1.13.11.2). Catalysed by catechol 2,3-dioxygenase: GY4MC1_1592; catechol 2,3-dioxygenase: GY4MC1_3207.
* D-Gluconic acid <=> 6-Phospho-D-gluconate. ATP + D-Gluconic acid <=> ADP + 6-Phospho-D-gluconate (R01737, EC 2.7.1.12). Catalysed by gluconokinase: GY4MC1_2228.
* L-Aspartate 4-semialdehyde <=> (2S,4S)-4-Hydroxy-2,3,4,5-tetrahydrodipicolinate. L-Aspartate 4-semialdehyde + Pyruvate <=> (2S,4S)-4-Hydroxy-2,3,4,5-tetrahydrodipicolinate + H2O (R10147, EC 4.3.3.7). Catalysed by 4-hydroxy-tetrahydrodipicolinate synthase: GY4MC1_0466, GY4MC1_2629.
* 3-Hydroxypimeloyl-CoA <=> 3-Oxopimeloyl-CoA. 3-Hydroxypimeloyl-CoA + NAD+ <=> 3-Oxopimeloyl-CoA + NADH + H+ (R05305, EC 1.1.1.35). Catalysed by 3-hydroxyacyl-CoA dehydrogenase: GY4MC1_0494.
* 3-Oxopimeloyl-CoA <=> Glutaryl-CoA. 3-Oxopimeloyl-CoA + CoA <=> Glutaryl-CoA + Acetyl-CoA (R05586, EC 2.3.1.16). Catalysed by acetyl-CoA acyltransferase: GY4MC1_0495, GY4MC1_2553.
* Urea <=> HCO3- + Ammonia. Urea + 2 H2O <=> HCO3- + 2 Ammonia (R13420, EC 3.5.1.5). Catalysed by urease subunit alpha: GY4MC1_2219; urease subunit beta: GY4MC1_2220; urease subunit gamma: GY4MC1_2221.
* Ammonia <=> L-Glutamine. ATP + L-Glutamate + Ammonia <=> ADP + Orthophosphate + L-Glutamine (R00253, EC 6.3.1.2). Catalysed by glutamine synthetase: GY4MC1_2548.
* Allantoate <=> (S)-Ureidoglycine. Allantoate + H2O <=> (S)-Ureidoglycine + Ammonia + CO2 (R02423, EC 3.5.3.9). Catalysed by allantoate deiminase: GY4MC1_0205.
* 3'-Phosphoadenylyl sulfate <=> Adenylyl sulfate. 3'-Phosphoadenylyl sulfate + H2O <=> Adenylyl sulfate + Orthophosphate (R00508, EC 3.1.3.7). Catalysed by bifunctional oligoribonuclease and PAP phosphatase NrnA: GY4MC1_0821.
* O-Succinyl-L-homoserine + Hydrogen sulfide <=> L-Homocysteine + Succinate (R01288, EC 2.5.1.48). Catalysed by cystathionine gamma-synthase: GY4MC1_2992.
* Thiosulfate <=> Sulfite. Thiosulfate + Cyanide ion <=> Sulfite + Thiocyanate (R01931, EC 2.8.1.1). Catalysed by thiosulfate/3-mercaptopyruvate sulfurtransferase: GY4MC1_1650.
* D-Glucose 1-phosphate <=> UDP-glucose. UTP + D-Glucose 1-phosphate <=> Diphosphate + UDP-glucose (R00289, EC 2.7.7.9). Catalysed by UTP--glucose-1-phosphate uridylyltransferase: GY4MC1_3663.
* UDP-glucose <=> UDP-glucuronate. UDP-glucose + H2O + 2 NAD+ <=> UDP-glucuronate + 2 NADH + 2 H+ (R00286, EC 1.1.1.22). Catalysed by UDPglucose 6-dehydrogenase: GY4MC1_1977, GY4MC1_3634.
* Ethanol <=> Acetaldehyde. Ethanol + NAD+ <=> Acetaldehyde + NADH + H+ (R00754, EC 1.1.1.1). Catalysed by acetaldehyde dehydrogenase / alcohol dehydrogenase: GY4MC1_3793; alcohol dehydrogenase, propanol-preferring: GY4MC1_2900, GY4MC1_3092, GY4MC1_3718.
* D-Fructose 1-phosphate <=> Glycerone phosphate. D-Fructose 1-phosphate <=> Glycerone phosphate + D-Glyceraldehyde (R02568, EC 4.1.2.13). Catalysed by fructose-bisphosphate aldolase, class II: GY4MC1_2169, GY4MC1_2538, GY4MC1_3729.
* alpha-D-Glucose <=> beta-D-Glucose (R01602, EC 5.1.3.3). Catalysed by aldose 1-epimerase: GY4MC1_2188.
* beta-D-Glucose <=> beta-D-Glucose 6-phosphate. ATP + beta-D-Glucose <=> ADP + beta-D-Glucose 6-phosphate (R01600, EC 2.7.1.2). Catalysed by glucokinase: GY4MC1_1122.
* alpha-D-Glucose <=> alpha-D-Glucose 6-phosphate. ATP + alpha-D-Glucose <=> ADP + alpha-D-Glucose 6-phosphate (R01786, EC 2.7.1.2). Catalysed by glucokinase: GY4MC1_1122.
* D-Glucose 1-phosphate <=> alpha-D-Glucose 6-phosphate (R00959, EC 5.4.2.2). Catalysed by phosphoglucomutase: GY4MC1_3235; phosphomannomutase / phosphoglucomutase: GY4MC1_1992.
* Butanal <=> Butanoyl-CoA. Butanal + CoA + NAD+ <=> Butanoyl-CoA + NADH + H+ (R01172, EC 1.2.1.10). Catalysed by acetaldehyde dehydrogenase (acetylating): GY4MC1_3213; acetaldehyde dehydrogenase / alcohol dehydrogenase: GY4MC1_3793; acetaldehyde dehydrogenase: GY4MC1_1595, GY4MC1_1883.
* Butanoyl-CoA <=> Crotonoyl-CoA. Butanoyl-CoA + FAD <=> FADH2 + Crotonoyl-CoA (R01175, EC 1.3.8.1). Catalysed by butyryl-CoA dehydrogenase: GY4MC1_3736.
* myo-Inositol <=> 2,4,6/3,5-Pentahydroxycyclohexanone. myo-Inositol + NAD+ <=> 2,4,6/3,5-Pentahydroxycyclohexanone + NADH + H+ (R01183, EC 1.1.1.18). Catalysed by myo-inositol 2-dehydrogenase / D-chiro-inositol 1-dehydrogenase: GY4MC1_2181.
* 2,4,6/3,5-Pentahydroxycyclohexanone <=> 3D-3,5/4-Trihydroxycyclohexane-1,2-dione. 2,4,6/3,5-Pentahydroxycyclohexanone <=> 3D-3,5/4-Trihydroxycyclohexane-1,2-dione + H2O (R02782, EC 4.2.1.44). Catalysed by inosose dehydratase: GY4MC1_2173.
* 3D-3,5/4-Trihydroxycyclohexane-1,2-dione <=> 5-Deoxy-D-glucuronate. 3D-3,5/4-Trihydroxycyclohexane-1,2-dione + H2O <=> 5-Deoxy-D-glucuronate (R08603, EC 3.7.1.22). Catalysed by 3D-(3,5/4)-trihydroxycyclohexane-1,2-dione acylhydrolase (decyclizing): GY4MC1_2174.
* 5-Deoxy-D-glucuronate <=> 2-Deoxy-5-keto-D-gluconic acid (R08503, EC 5.3.1.30). Catalysed by 5-deoxy-glucuronate isomerase: GY4MC1_2172.
* 2-Deoxy-5-keto-D-gluconic acid <=> 2-Deoxy-5-keto-D-gluconic acid 6-phosphate. 2-Deoxy-5-keto-D-gluconic acid + ATP <=> 2-Deoxy-5-keto-D-gluconic acid 6-phosphate + ADP (R05661, EC 2.7.1.92). Catalysed by 5-dehydro-2-deoxygluconokinase: GY4MC1_2171.
* Benzoyl phosphate <=> Benzoate. Benzoyl phosphate + H2O <=> Benzoate + Orthophosphate (R01421, EC 3.6.1.7). Catalysed by acylphosphatase: GY4MC1_3372.
* D-Glucuronate <=> D-Fructuronate (R01482, EC 5.3.1.12). Catalysed by glucuronate isomerase: GY4MC1_2134.
* L-Homoserine <=> O-Phospho-L-homoserine. ATP + L-Homoserine <=> ADP + O-Phospho-L-homoserine (R01771, EC 2.7.1.39). Catalysed by homoserine kinase: GY4MC1_0531.
* O-Phospho-L-homoserine <=> L-Threonine. O-Phospho-L-homoserine + H2O <=> L-Threonine + Orthophosphate (R01466, EC 4.2.3.1). Catalysed by threonine synthase: GY4MC1_0193, GY4MC1_0530.
* L-Homoserine <=> L-Aspartate 4-semialdehyde. L-Homoserine + NAD+ <=> L-Aspartate 4-semialdehyde + NADH + H+ (R01773, EC 1.1.1.3). Catalysed by homoserine dehydrogenase: GY4MC1_0529.
* L-Homoserine <=> L-Aspartate 4-semialdehyde. L-Homoserine + NADP+ <=> L-Aspartate 4-semialdehyde + NADPH + H+ (R01775, EC 1.1.1.3). Catalysed by homoserine dehydrogenase: GY4MC1_0529.
* L-Homoserine <=> O-Succinyl-L-homoserine. Succinyl-CoA + L-Homoserine <=> CoA + O-Succinyl-L-homoserine (R01777, EC 2.3.1.46). Catalysed by homoserine O-succinyltransferase/O-acetyltransferase: GY4MC1_2067.
* L-Rhamnose <=> L-Rhamnulose (R02437, EC 5.3.1.14). Catalysed by L-rhamnose isomerase: GY4MC1_3459.
* L-Rhamnulose <=> L-Rhamnulose 1-phosphate. ATP + L-Rhamnulose <=> ADP + L-Rhamnulose 1-phosphate (R03014, EC 2.7.1.5). Catalysed by rhamnulokinase: GY4MC1_2531, GY4MC1_3460.
* L-Rhamnulose 1-phosphate <=> (S)-Lactaldehyde + Glycerone phosphate. L-Rhamnulose 1-phosphate <=> Glycerone phosphate + (S)-Lactaldehyde (R02263, EC 4.1.2.19). Catalysed by rhamnulose-1-phosphate aldolase: GY4MC1_3458.
* (S)-Lactate <=> Pyruvate. (S)-Lactate + NAD+ <=> Pyruvate + NADH + H+ (R00703, EC 1.1.1.27). Catalysed by L-lactate dehydrogenase: GY4MC1_3298.
* 4-Hydroxyphenylacetate <=> 3,4-Dihydroxyphenylacetate. 4-Hydroxyphenylacetate + Oxygen + NADH + H+ <=> 3,4-Dihydroxyphenylacetate + NAD+ + H2O (R02698, EC 1.14.14.9). Catalysed by 4-hydroxyphenylacetate 3-monooxygenase: GY4MC1_0462, GY4MC1_1588; FAD reductase [NAD(P)H]: GY4MC1_3653.
* N-Succinyl-LL-2,6-diaminoheptanedioate <=> LL-2,6-Diaminoheptanedioate. N-Succinyl-LL-2,6-diaminoheptanedioate + H2O <=> Succinate + LL-2,6-Diaminoheptanedioate (R02734, EC 3.5.1.18). Catalysed by succinyl-diaminopimelate desuccinylase: GY4MC1_0762.
* LL-2,6-Diaminoheptanedioate <=> meso-2,6-Diaminoheptanedioate (R02735, EC 5.1.1.7). Catalysed by diaminopimelate epimerase: GY4MC1_0538.
* meso-2,6-Diaminoheptanedioate <=> L-Lysine. meso-2,6-Diaminoheptanedioate <=> L-Lysine + CO2 (R00451, EC 4.1.1.20). Catalysed by diaminopimelate decarboxylase: GY4MC1_1257.
* 4-Hydroxy-3-methoxy-benzaldehyde <=> Vanillate. 4-Hydroxy-3-methoxy-benzaldehyde + NAD+ + H2O <=> Vanillate + NADH + H+ (R05699, EC 1.2.1.67). Catalysed by vanillin dehydrogenase: GY4MC1_0573.
* L-Fuculose 1-phosphate <=> (S)-Lactaldehyde + Glycerone phosphate. L-Fuculose 1-phosphate <=> Glycerone phosphate + (S)-Lactaldehyde (R02262, EC 4.1.2.17). Catalysed by L-fuculose-phosphate aldolase: GY4MC1_2533.
* D-Fructose <=> D-Fructose 1-phosphate. Protein N(pi)-phospho-L-histidine + D-Fructose <=> Protein histidine + D-Fructose 1-phosphate (R03232, EC 2.7.1.202). Catalysed by fructose PTS system EIIBC or EIIC component: GY4MC1_2124.
* D-Allose 6-phosphate <=> D-Allulose 6-phosphate (R09030, EC 5.3.1.6). Catalysed by ribose 5-phosphate isomerase B: GY4MC1_2542, GY4MC1_3710.
* 3-Hydroxy-3-(4-methylpent-3-en-1-yl)glutaryl-CoA <=> 7-Methyl-3-oxo-6-octenoyl-CoA. 3-Hydroxy-3-(4-methylpent-3-en-1-yl)glutaryl-CoA <=> 7-Methyl-3-oxo-6-octenoyl-CoA + Acetate (R08090, EC 4.1.3.4). Catalysed by hydroxymethylglutaryl-CoA lyase: GY4MC1_1702.
* 7-Methyl-3-oxo-6-octenoyl-CoA <=> 5-Methylhex-4-enoyl-CoA + Acetyl-CoA. 7-Methyl-3-oxo-6-octenoyl-CoA + CoA <=> 5-Methylhex-4-enoyl-CoA + Acetyl-CoA (R08091, EC 2.3.1.16). Catalysed by acetyl-CoA acyltransferase: GY4MC1_0495, GY4MC1_2553.
* (2E)-5-Methylhexa-2,4-dienoyl-CoA <=> 3-Hydroxy-5-methylhex-4-enoyl-CoA. (2E)-5-Methylhexa-2,4-dienoyl-CoA + H2O <=> 3-Hydroxy-5-methylhex-4-enoyl-CoA (R08093, EC 4.2.1.17). Catalysed by enoyl-CoA hydratase: GY4MC1_1489.
* 5-Methyl-3-oxo-4-hexenoyl-CoA <=> 3-Methylcrotonyl-CoA. 5-Methyl-3-oxo-4-hexenoyl-CoA + CoA <=> 3-Methylcrotonyl-CoA + Acetyl-CoA (R08095, EC 2.3.1.16). Catalysed by acetyl-CoA acyltransferase: GY4MC1_0495, GY4MC1_2553.
* O-Phospho-L-serine <=> 3-Phosphonooxypyruvate. O-Phospho-L-serine + 2-Oxoglutarate <=> 3-Phosphonooxypyruvate + L-Glutamate (R04173, EC 2.6.1.52). Catalysed by phosphoserine aminotransferase: GY4MC1_3159.
* 2,3,4,5-Tetrahydrodipicolinate <=> (2S,4S)-4-Hydroxy-2,3,4,5-tetrahydrodipicolinate. 2,3,4,5-Tetrahydrodipicolinate + NAD+ + H2O <=> (2S,4S)-4-Hydroxy-2,3,4,5-tetrahydrodipicolinate + NADH + H+ (R04198, EC 1.17.1.8). Catalysed by 4-hydroxy-tetrahydrodipicolinate reductase: GY4MC1_1376.
* 2,3,4,5-Tetrahydrodipicolinate <=> (2S,4S)-4-Hydroxy-2,3,4,5-tetrahydrodipicolinate. 2,3,4,5-Tetrahydrodipicolinate + NADP+ + H2O <=> (2S,4S)-4-Hydroxy-2,3,4,5-tetrahydrodipicolinate + NADPH + H+ (R04199, EC 1.17.1.8). Catalysed by 4-hydroxy-tetrahydrodipicolinate reductase: GY4MC1_1376.
* N-Succinyl-LL-2,6-diaminoheptanedioate <=> N-Succinyl-2-L-amino-6-oxoheptanedioate. N-Succinyl-LL-2,6-diaminoheptanedioate + 2-Oxoglutarate <=> N-Succinyl-2-L-amino-6-oxoheptanedioate + L-Glutamate (R04475, EC 2.6.1.17). Catalysed by acetylornithine/N-succinyldiaminopimelate aminotransferase: GY4MC1_3056.
* 3-Sulfocatechol <=> 2-Hydroxymuconate. 3-Sulfocatechol + Oxygen + H2O <=> 2-Hydroxymuconate + Sulfite (R07795, EC 1.13.11.2). Catalysed by catechol 2,3-dioxygenase: GY4MC1_1592; catechol 2,3-dioxygenase: GY4MC1_3207.
* Chloroacetaldehyde <=> Chloroacetic acid. Chloroacetaldehyde + NAD+ + H2O <=> Chloroacetic acid + NADH + H+ (R05286, EC 1.2.1.3). Catalysed by aldehyde dehydrogenase (NAD+): GY4MC1_1491, GY4MC1_2949.
* trans-3-Chloro-2-propene-1-ol <=> trans-3-Chloroallyl aldehyde. trans-3-Chloro-2-propene-1-ol + NAD+ <=> trans-3-Chloroallyl aldehyde + NADH + H+ (R05233, EC 1.1.1.1). Catalysed by acetaldehyde dehydrogenase / alcohol dehydrogenase: GY4MC1_3793; alcohol dehydrogenase, propanol-preferring: GY4MC1_2900, GY4MC1_3092, GY4MC1_3718.
* trans-3-Chloroallyl aldehyde <=> trans-3-Chloroacrylic acid. trans-3-Chloroallyl aldehyde + H2O <=> trans-3-Chloroacrylic acid + 2 H+ (R05237, EC 1.2.1.3). Catalysed by aldehyde dehydrogenase (NAD+): GY4MC1_1491, GY4MC1_2949.
* cis-3-Chloro-2-propene-1-ol <=> cis-3-Chloroallyl aldehyde. cis-3-Chloro-2-propene-1-ol + NAD+ <=> cis-3-Chloroallyl aldehyde + NADH + H+ (R05234, EC 1.1.1.1). Catalysed by acetaldehyde dehydrogenase / alcohol dehydrogenase: GY4MC1_3793; alcohol dehydrogenase, propanol-preferring: GY4MC1_2900, GY4MC1_3092, GY4MC1_3718.
* cis-3-Chloroallyl aldehyde <=> cis-3-Chloroacrylic acid. cis-3-Chloroallyl aldehyde + H2O <=> cis-3-Chloroacrylic acid + 2 H+ (R05238, EC 1.2.1.3). Catalysed by aldehyde dehydrogenase (NAD+): GY4MC1_1491, GY4MC1_2949.
* 3-Vinylcatechol <=> 2-Hydroxy-6-oxoocta-2,4,7-trienoate. 3-Vinylcatechol + Oxygen <=> 2-Hydroxy-6-oxoocta-2,4,7-trienoate (R05404, EC 1.13.11.2). Catalysed by catechol 2,3-dioxygenase: GY4MC1_1592; catechol 2,3-dioxygenase: GY4MC1_3207.
* 2-Hydroxy-6-oxoocta-2,4,7-trienoate <=> 2-Hydroxy-2,4-pentadienoate + Acrylic acid. 2-Hydroxy-6-oxoocta-2,4,7-trienoate + H2O <=> 2-Hydroxy-2,4-pentadienoate + Acrylic acid (R05362, EC 3.7.1.9). Catalysed by 2-hydroxymuconate-semialdehyde hydrolase: GY4MC1_1593.
* Benzoylacetyl-CoA <=> Benzoyl-CoA. Benzoylacetyl-CoA + CoA <=> Benzoyl-CoA + Acetyl-CoA (R05506, EC 2.3.1.16). Catalysed by acetyl-CoA acyltransferase: GY4MC1_0495, GY4MC1_2553.
* 4-Chlorocatechol <=> 5-Chloro-2-hydroxymuconic semialdehyde. 4-Chlorocatechol + Oxygen <=> 5-Chloro-2-hydroxymuconic semialdehyde (R05406, EC 1.13.11.2). Catalysed by catechol 2,3-dioxygenase: GY4MC1_1592; catechol 2,3-dioxygenase: GY4MC1_3207.
* D-Mannonate <=> 2-Dehydro-3-deoxy-D-gluconate. D-Mannonate <=> 2-Dehydro-3-deoxy-D-gluconate + H2O (R05606, EC 4.2.1.8). Catalysed by mannonate dehydratase: GY4MC1_2133.
* 1-Hydroxymethylnaphthalene <=> 1-Naphthaldehyde. 1-Hydroxymethylnaphthalene + NAD+ <=> 1-Naphthaldehyde + NADH + H+ (R06917, EC 1.1.1.1). Catalysed by acetaldehyde dehydrogenase / alcohol dehydrogenase: GY4MC1_3793; alcohol dehydrogenase, propanol-preferring: GY4MC1_2900, GY4MC1_3092, GY4MC1_3718.
* (2-Naphthyl)methanol <=> 2-Naphthaldehyde. (2-Naphthyl)methanol + NAD+ <=> 2-Naphthaldehyde + NADH + H+ (R06927, EC 1.1.1.1). Catalysed by acetaldehyde dehydrogenase / alcohol dehydrogenase: GY4MC1_3793; alcohol dehydrogenase, propanol-preferring: GY4MC1_2900, GY4MC1_3092, GY4MC1_3718.
* Phenylacetonitrile <=> Phenylacetic acid. Phenylacetonitrile + 2 H2O <=> Phenylacetic acid + Ammonia (R07855, EC 3.5.5.1). Catalysed by nitrilase: GY4MC1_1997.
* Benzonitrile <=> Benzoate. Benzonitrile + 2 H2O <=> Benzoate + Ammonia (R05591, EC 3.5.5.1). Catalysed by nitrilase: GY4MC1_1997.
* 2,4-Diamino-6-nitrotoluene <=> 2,4-Diamino-6-hydroxylaminotoluene (R08034, EC 1.12.99.6, 1.2.7.4). Catalysed by anaerobic carbon-monoxide dehydrogenase catalytic subunit: GY4MC1_1807; hydrogenase large subunit: GY4MC1_2053; hydrogenase small subunit: GY4MC1_2054; uptake hydrogenase small subunit: GY4MC1_2018; uptake hydrogenase large subunit: GY4MC1_2017.
* 1D-chiro-Inositol <=> 1-Keto-D-chiro-inositol. 1D-chiro-Inositol + NAD+ <=> 1-Keto-D-chiro-inositol + NADH + H+ (R09951, EC 1.1.1.369). Catalysed by myo-inositol 2-dehydrogenase / D-chiro-inositol 1-dehydrogenase: GY4MC1_2181.
* 1-Keto-D-chiro-inositol <=> 2,4,6/3,5-Pentahydroxycyclohexanone (R09952, EC 5.3.99.11). Catalysed by 2-keto-myo-inositol isomerase: GY4MC1_2175.
* scyllo-Inositol <=> 2,4,6/3,5-Pentahydroxycyclohexanone. scyllo-Inositol + NAD+ <=> 2,4,6/3,5-Pentahydroxycyclohexanone + NADH + H+ (R09953, EC 1.1.1.370). Catalysed by scyllo-inositol 2-dehydrogenase (NAD+): GY4MC1_2179.
* Methanesulfonic acid <=> Sulfite. Methanesulfonic acid + Reduced FMN + Oxygen <=> FMN + Sulfite + H2O + Formaldehyde (R10206, EC 1.14.14.34, 1.14.14.5). Catalysed by FMN reductase: GY4MC1_0248, GY4MC1_0886, GY4MC1_2574; alkanesulfonate monooxygenase: GY4MC1_0243, GY4MC1_0887.
* 2-Furoate <=> 2-Furoyl-CoA. ATP + 2-Furoate + CoA <=> AMP + Diphosphate + 2-Furoyl-CoA (R02986, EC 6.2.1.31). Catalysed by 2-furoate---CoA ligase: GY4MC1_2421.
* 2-Furoyl-CoA <=> S-(5-Hydroxy-2-furoyl)-CoA. 2-Furoyl-CoA + Acceptor + H2O <=> S-(5-Hydroxy-2-furoyl)-CoA + Reduced acceptor (R02987, EC 1.3.99.8). Catalysed by 2-furoyl-CoA dehydrogenase large subunit: GY4MC1_2425; 2-furoyl-CoA dehydrogenase FAD binding subunit: GY4MC1_2423.
* 3,24-Dioxocholest-4-en-26-oyl-CoA <=> 3-Oxochol-4-en-24-oyl-CoA. 3,24-Dioxocholest-4-en-26-oyl-CoA + CoA <=> 3-Oxochol-4-en-24-oyl-CoA + Propanoyl-CoA (R13467, EC 2.3.1.16). Catalysed by acetyl-CoA acyltransferase: GY4MC1_0495, GY4MC1_2553.
* 3,22-Dioxochol-4-en-24-oyl-CoA <=> 3-Oxopregnene-20-carboxyl-CoA. 3,22-Dioxochol-4-en-24-oyl-CoA + CoA <=> 3-Oxopregnene-20-carboxyl-CoA + Acetyl-CoA (R13471, EC 2.3.1.16). Catalysed by acetyl-CoA acyltransferase: GY4MC1_0495, GY4MC1_2553.
* 3-[(3aS,4S,5R,7aS)-5-Hydroxy-7a-methyl-1-oxooctahydro-1H-inden-4-yl]-3-oxopropanoyl-CoA <=> (3aS,4S,5R,7aS)-5-Hydroxy-7a-methyl-1-oxooctahydro-1H-indene-4-carboxyl-CoA + Acetyl-CoA. 3-[(3aS,4S,5R,7aS)-5-Hydroxy-7a-methyl-1-oxooctahydro-1H-inden-4-yl]-3-oxopropanoyl-CoA + CoA <=> (3aS,4S,5R,7aS)-5-Hydroxy-7a-methyl-1-oxooctahydro-1H-indene-4-carboxyl-CoA + Acetyl-CoA (R13479, EC 2.3.1.16). Catalysed by acetyl-CoA acyltransferase: GY4MC1_0495, GY4MC1_2553.
* 9-Carboxy-6-methyl-3,7-dioxononanoyl-CoA <=> 7-Carboxy-4-methyl-5-oxoheptanoyl-CoA. 9-Carboxy-6-methyl-3,7-dioxononanoyl-CoA + CoA <=> 7-Carboxy-4-methyl-5-oxoheptanoyl-CoA + Acetyl-CoA (R13483, EC 2.3.1.16). Catalysed by acetyl-CoA acyltransferase: GY4MC1_0495, GY4MC1_2553.

## Other genes on the map
* GY4MC1_2565: Alkanesulfonate monooxygenase [K17228; EC 1.14.14.35]
* GY4MC1_2573: Luciferase-like, subgroup [K17228; EC 1.14.14.35]

This pathway is Microbial metabolism in diverse environments - Geobacillus sp. Y4.1MC1.
KEGG pathway gmc01120

## Modules complete in this genome
* Formaldehyde assimilation, ribulose monophosphate pathway (M00345)
* Pentose phosphate pathway, non-oxidative phase, fructose-6P => ribose-5P (M00007)
* Catechol meta-cleavage, catechol => acetyl-CoA / 4-methylcatechol => propanoyl-CoA (M00569)
* Phosphate acetyltransferase-acetate kinase pathway, acetyl-CoA => acetate (M00579)
